One subsystem of SRR9222132.asm1 (Gibbons-Lab/2021_microbiome_course_data), a genome-scale metabolic model of an organism or community that the file does not name: 5 reactions and 2 genes.
The model file names no subsystems; reactions are grouped by the subsystem or pathway that their identifiers have in BiGG, VMH, KEGG or MetaCyc, so a group may be only a fragment of its pathway.

reaction | equation | compartment | EC | gene rule | PMID
Benzyl alcohol dehydrogenase | Benzyl alcohol + NAD+ <-> Benzaldehyde + H+ + NADH | cytosol | 1.1.1.1, 1.1.1.21, 1.1.1.90 | k141_104_47 | -
Benzaldehyde dehydrogenase | Benzaldehyde + H2O + NAD+ <-> Benzoate + 2 H+ + NADH | cytosol | 1.2.1.28, 1.2.1.29 | - | -
Benzoate CoA ligase | ATP + Benzoate + CoA + 4 H+ -> AMP + Benzoyl-CoA + Diphosphate | cytosol | 6.2.1.25 | - | -
Benzoylsuccinyl-CoA thiolase | CoA + 4 H+ + O-Succinylbenzoyl-CoA <-> Benzoyl-CoA + Succinyl-CoA | cytosol | - | - | -
2-[hydroxy(phenyl)methyl]-succinyl-CoA dehydrogenase | (Hydroxymethylphenyl)succinyl-CoA + NAD+ <-> H+ + NADH + O-Succinylbenzoyl-CoA | cytosol | - | k141_72_165 | -

Genes: k141_104_47, k141_72_165

Subsystem: Aromatic Compound degradation